Gut microbiome atlas model msp_0625: Amino sugar and nucleotide sugar metabolism
Organism: Firmicutes bacterium CAG:646 (metagenomic species pangenome msp_0625)
16 reactions.
The model file names no subsystems; reactions are grouped by the subsystem or pathway that their identifiers have in BiGG, VMH, KEGG or MetaCyc, so a group may be only a fragment of its pathway.

1. Hexosaminidase, EC 3.2.1.52
   H2O + Chitobiose → 2 N-Acetyl-D-glucosamine  (cytosol)

2. Protein-N(pai)-phosphohistidine:sugar N(pai)-phosphotransferase, EC 2.7.1.69
   H+ + N-Acetyl-D-glucosamine + Protein N-pros-phosphohistidine → N-Acetyl-D-glucosamine 6-phosphate + Protein histidine  (cytosol)

3. N-Acetyl-D-glucosamine-6-phosphate amidohydrolase, EC 3.5.1.25
   H2O + N-Acetyl-D-glucosamine 6-phosphate → Acetate + D-Glucosamine phosphate  (cytosol)

4. D-Glucosamine-6-phosphate ketol-isomerase(deaminating), EC 3.5.99.6
   H2O + D-Glucosamine phosphate ⇌ NH3 + D-fructose-6-phosphate  (cytosol)

5. D-Glucosamine 1-phosphate 1,6-phosphomutase, EC 5.4.2.10, 5.4.2.2
   D-Glucosamine1-phosphate ⇌ D-Glucosamine phosphate  (cytosol)

6. N-Acetyl-D-glucosamine 6-phosphate 2-epimerase, EC 5.1.3.9
   N-Acetyl-D-glucosamine 6-phosphate ⇌ N-Acetylmannosamine 6-phosphate  (cytosol)

7. CDPglucose 4,6-hydro-lyase, EC 4.2.1.45
   CDP-glucose → H2O + CDP-4-dehydro-6-deoxy-D-glucose  (cytosol)

8. CDP-4-dehydro-3,6-dideoxy-D-glucose:NAD+ 3-oxydoreductase, EC 1.17.1.1
   NADH + H+ + CDP-4-dehydro-6-deoxy-D-glucose → H2O + NAD + CDP-4-dehydro-3,6-dideoxy-D-glucose  (cytosol)

9. CDP-4-dehydro-3,6-dideoxy-D-glucose:NADP+ 3-oxydoreductase, EC 1.17.1.1
   NADPH + H+ + CDP-4-dehydro-6-deoxy-D-glucose → H2O + NADP + CDP-4-dehydro-3,6-dideoxy-D-glucose  (cytosol)

10. Acetyl-CoA:D-glucosamine-1-phosphate N-acetyltransferase, EC 2.3.1.157, 2.3.1.4
   Acetyl-CoA + D-Glucosamine1-phosphate → CoA + H+ + N-Acetyl-D-glucosamine1-phosphate  (cytosol)

11. UTP:N-acetyl-alpha-D-glucosamine-1-phosphate uridylyltransferase, EC 2.7.7.23
   UTP + N-Acetyl-D-glucosamine1-phosphate ⇌ PPi + UDP-N-acetylglucosamine  (cytosol)

12. UDP-N-acetyl-D-glucosamine 4-epimerase, EC 5.1.3.7
   UDP-N-acetylglucosamine ⇌ UDP-N-acetyl-D-galactosamine  (cytosol)

13. Phosphoenolpyruvate:UDP-N-acetyl-D-glucosamine, EC 2.5.1.7
   UDP-N-acetylglucosamine + Phosphoenolpyruvate ⇌ Phosphate + H+ + UDP-N-acetylglucosamine enolpyruvate  (cytosol)

14. UDP-N-acetylmuramate:NADP+ oxidoreductase, EC 1.1.1.158
   NADH + H+ + UDP-N-acetylglucosamine enolpyruvate → NAD + UDP-MurNAc  (cytosol)

15. UDP-N-acetylmuramate:NADP+ oxidoreductase, EC 1.1.1.158
   NADPH + H+ + UDP-N-acetylglucosamine enolpyruvate → NADP + UDP-MurNAc  (cytosol)

16. rxn07476, EC 2.7.8.-
   Undecaprenylphosphate + UDP-L-Ara4FN ⇌ UDP + Undecaprenyl phosphate alpha-L-Ara4FN  (cytosol)